Propanoate metabolism in an organism or community that the file does not name
Subsystem of Sphingomonas_sp_MAG_02_testmultiplegenomes (TheMEMOLab/SalmonMicrobialGenomeAtlas_SMGA), a genome-scale metabolic model of an organism or community that the file does not name. It holds 4 reactions and 14 genes.

1. Acetoacetyl Coenzyme A:Acetate Coa-Transferase, EC 6.2.1.16
   Acetoacetate + ATP + CoA -> Acetoacetyl-CoA + AMP + Diphosphate  (cytosol)
   Genes: (Sphingomonas_sp._MAG_02__testmultiplegenomes.RAST.CDS.2114 or Sphingomonas_sp._MAG_02__testmultiplegenomes.RAST.CDS.2529 or Sphingomonas_sp._MAG_02__testmultiplegenomes.RAST.CDS.366 or Sphingomonas_sp._MAG_02__testmultiplegenomes.RAST.CDS.3638 or Sphingomonas_sp._MAG_02__testmultiplegenomes.RAST.CDS.3753 or Sphingomonas_sp._MAG_02__testmultiplegenomes.RAST.CDS.2397 or Sphingomonas_sp._MAG_02__testmultiplegenomes.RAST.CDS.2396 or Sphingomonas_sp._MAG_02__testmultiplegenomes.RAST.CDS.574) or Sphingomonas_sp._MAG_02__testmultiplegenomes.RAST.CDS.574

2. Methylmalonyl-CoA mutase
   Succinyl-CoA <-> (R)-methylmalonyl-CoA(5-)  (cytosol)
   Genes: Sphingomonas_sp._MAG_02__testmultiplegenomes.RAST.CDS.3645

3. methylmalonyl-CoA epimerase, EC 5.1.99.1
   (R)-methylmalonyl-CoA(5-) <-> (S)-methylmalonyl-CoA(5-)  (cytosol)
   Genes: Sphingomonas_sp._MAG_02__testmultiplegenomes.RAST.CDS.3644

4. Propionyl-CoA carboxylase, EC 6.4.1.3
   ATP + Bicarbonate + Propanoyl-CoA -> ADP + H+ + (S)-methylmalonyl-CoA(5-) + phosphate  (cytosol)
   Genes: (Sphingomonas_sp._MAG_02__testmultiplegenomes.RAST.CDS.3201 or Sphingomonas_sp._MAG_02__testmultiplegenomes.RAST.CDS.3641) or (Sphingomonas_sp._MAG_02__testmultiplegenomes.RAST.CDS.1403 or Sphingomonas_sp._MAG_02__testmultiplegenomes.RAST.CDS.532)

Genes: Sphingomonas_sp._MAG_02__testmultiplegenomes.RAST.CDS.2114, Sphingomonas_sp._MAG_02__testmultiplegenomes.RAST.CDS.2529, Sphingomonas_sp._MAG_02__testmultiplegenomes.RAST.CDS.366, Sphingomonas_sp._MAG_02__testmultiplegenomes.RAST.CDS.3638, Sphingomonas_sp._MAG_02__testmultiplegenomes.RAST.CDS.3753, Sphingomonas_sp._MAG_02__testmultiplegenomes.RAST.CDS.2397, Sphingomonas_sp._MAG_02__testmultiplegenomes.RAST.CDS.2396, Sphingomonas_sp._MAG_02__testmultiplegenomes.RAST.CDS.574, Sphingomonas_sp._MAG_02__testmultiplegenomes.RAST.CDS.3644, Sphingomonas_sp._MAG_02__testmultiplegenomes.RAST.CDS.3645, Sphingomonas_sp._MAG_02__testmultiplegenomes.RAST.CDS.3201, Sphingomonas_sp._MAG_02__testmultiplegenomes.RAST.CDS.3641, Sphingomonas_sp._MAG_02__testmultiplegenomes.RAST.CDS.1403, Sphingomonas_sp._MAG_02__testmultiplegenomes.RAST.CDS.532